Glutamate metabolism in Helicobacter pylori GAM260ASi
Subsystem of AGORA2 Helicobacter pylori GAM260ASi, a genome-scale metabolic model of Helicobacter pylori GAM260ASi, version 2.01. It holds 7 reactions and 8 genes.
Reactions are grouped by the subsystem they have in other AGORA2 strains.

1. glutamate racemase, EC 5.1.1.3
   D-Glutamate <-> L-glutamate  (cytoplasm)
   Genes: 1159044.3.1210.peg
   MetaNetX MNXR31606

2. ATP:L-glutamate 1-phosphotransferase
   ATP + L-glutamate + H+ <-> ADP + L-Glutamyl 1-phosphate  (cytoplasm)
   Genes: WP_000879974.1 or HMPREF1416_RS03715

3. Glutamine Synthetase, EC 6.3.1.2
   ATP + L-glutamate + Ammonium -> ADP + L-glutamine + H+ + phosphate  (cytoplasm)
   Genes: 1159044.3.1585_18.peg
   Rhea 16172; KEGG R00253; MetaNetX MNXR100024

4. Glutamate Decarboxylase, EC 4.1.1.15
   L-glutamate + H+ -> 4-Aminobutanoate + CO2  (cytoplasm)
   Genes: HMPREF1416_RS09140 or WP_001952783.1
   Rhea 17788; KEGG R00261; MetaNetX MNXR95942

5. glutamate dehydrogenase (NADP), EC 1.4.1.4
   L-glutamate + H2O + NADP+ <-> 2-Oxoglutarate + H+ + NADPH + Ammonium  (cytoplasm)
   Genes: 1159044.3.239_8.peg
   MetaNetX MNXR82980

6. 1-pyrroline-5-carboxylate dehydrogenase, EC 1.5.1.12
   1-Pyrroline-5-carboxylate + 2 H2O + NAD+ -> L-glutamate + H+ + NADH  (cytoplasm)
   Genes: HMPREF1416_RS08680
   MetaNetX MNXR69619

7. 1-pyrroline-5-carboxylate dehydrogenase, EC 1.5.1.12
   L-Glutamate 5-semialdehyde + H2O + NAD+ -> L-glutamate + 2 H+ + NADH  (cytoplasm)
   Genes: HMPREF1416_RS08680
   MetaNetX MNXR32297